Pentose and glucuronate interconversions in Streptococcus salivarius
Subsystem of 1316413.3 (emmamglass/Bacterial_Pathogens_GENRE_Database), a genome-scale metabolic model of Streptococcus salivarius. It holds 3 reactions and 3 genes.
The model file names no subsystems; reactions are grouped by the subsystem or pathway that their identifiers have in BiGG, VMH, KEGG or MetaCyc, so a group may be only a fragment of its pathway.
Gene identifiers with a prefix, such as stj:SALIVA_1903, appear to be sequence matches in KEGG and can belong to other species.

reaction | equation | compartment | EC | gene rule | PMID
GALU | UTP + Glucose-1-phosphate <=> PPi + UDP-glucose | cytosol | 2.7.7.9 | stj:SALIVA_1903 | -
D-xylose:NADP+ 1-oxidoreductase | beta-D-Xylose + NADP <=> D-Xylonolactone + NADPH + H+ | cytosol | 1.1.1.179 | pkb:B4V02_20495 | -
D-Altronate:NAD+ 3-oxidoreductase | D-Altronate + NAD <=> D-Tagaturonate + NADH + H+ | cytosol | 1.1.1.58 | sbu:SpiBuddy_3010 | -